Path2Models BMID000000140438: Reactions with no subsystem (part 1 of 6)
Organism: Paenibacillus polymyxa (strain SC2)
799 reactions and 638 genes.

- H2O + cystathionine <-> homocysteine zwitterion + NH4(+) + pyruvate in the intracellular. Cystathionine L-homocysteine-lyase (deaminating) (EC 4.4.1.8), encoded by PPSC2_c1515 or PPSC2_c2348. KEGG R01285.
- H(+) + 2 L-methionine zwitterion <-> S-methyl-L-methionine zwitterion + homocysteine zwitterion in the intracellular. MNXR2930_i (EC 2.1.1.10), encoded by MetaCyc_GBY1_3400_MONOMER or MetaCyc_GBY1_5438_MONOMER.
- H(+) + NH4(+) <-> NH4(+) in the intracellular. MNXR24226_i, no gene assigned.
- H(+) + 2-iminoacetate + H2O <-> NH4(+) + glyoxylate in the intracellular. MNXR62931_i (EC 1.4.3.19), no gene assigned.
- H2O + ammoniodiacetate + flavin mononucleotide + glyoxylate <-> FMNH2 + dioxygen + nitrilotriacetate in the intracellular. nitrilotriacetate,FMNH2:oxygen oxidoreductase (glyoxylate-forming) (EC 1.14.14.10), encoded by MetaCyc_GBY1_2405_MONOMER. KEGG R09798.
- H(+) + NADH(2-) + FMNH2 + dioxygen <-> 5,6-dimethylbenzimidazole + D-erythrose 4-phosphate(2-) + unknown + NAD(+) in the intracellular. MNXR23444_i (EC 1.14.99.40), no gene assigned.
- CoA + pyruvate + NAD(+) <-> NADH(2-) + CO(2) + acetyl-CoA(4-) in the intracellular. pyruvate:NAD+ 2-oxidoreductase (CoA-acetylating) (EC 1.2.1.-, 1.2.1.51, 1.2.4.1, 1.8.1.4, 2.3.1.12), encoded by PPSC2_c0668 or PPSC2_c2886 or PPSC2_c2887 or PPSC2_c2888 or PPSC2_c2889 or PPSC2_c3173 or PPSC2_c3174 or PPSC2_c3200 or PPSC2_c3255 or MetaCyc_GBY1_2373_MONOMER. KEGG R00209.
- acetyl-CoA(4-) + Carboxybiotin-carboxyl-carrier protein <-> malonyl-CoA(5-) + Holo-[carboxylase] in the intracellular. Acetyl-CoA:carbon-dioxide ligase (ADP-forming) (EC 6.4.1.2), encoded by PPSC2_c1743 or PPSC2_c1744 or PPSC2_c3228 or PPSC2_c3229. KEGG R04386.
- ATP + bicarbonate + Holo-[carboxylase] <-> Carboxybiotin-carboxyl-carrier protein + ADP + phosphate in the intracellular. biotin-carboxyl-carrier-protein:carbon-dioxide ligase (ADP-forming) (EC 6.3.4.14), encoded by PPSC2_c3228 or PPSC2_c1743 or PPSC2_c1744 or PPSC2_c3229. KEGG R04385.
- H(+) + NADH(2-) + acetyl-CoA(4-) + acetaldehyde <-> CoA + acetoin + NAD(+) in the intracellular. acetyl-CoA:acetoin O-acetyltransferase (EC 2.3.1.190), no gene assigned. KEGG R09524.
- CoA + 2-oxoglutarate + NAD(+) <-> NADH(2-) + CO(2) + succinyl-CoA(5-) in the intracellular. 2-Oxoglutarate dehydrogenase complex (EC 1.2.1.52, 1.2.4.2, 1.8.1.4, 2.3.1.61), encoded by PPSC2_c0668 or PPSC2_c1449 or PPSC2_c1450 or PPSC2_c2886 or PPSC2_c3200. KEGG R08549.
- H(+) + 3-methyl-2-oxobutanoate + Enzyme N6-(lipoyl)lysine <-> CO(2) + [Dihydrolipoyllysine-residue (2-methylpropanoyl)transferase] S-(2-methylpropanoyl)dihydrolipoyllysine in the intracellular. 3-methyl-2-oxobutanoate:[dihydrolipoyllysine-residue (2-methylpropanoyl)transferase] lipoyllysine 2-oxidoreductase (decarboxylating, acceptor-2-methylpropanoylating) (EC 1.2.4.4), encoded by PPSC2_c3198 or PPSC2_c3199. KEGG R01701.
- H(+) + (S)-3-methyl-2-oxovalerate + Enzyme N6-(lipoyl)lysine <-> CO(2) + [Dihydrolipoyllysine-residue (2-methylpropanoyl)transferase] S-(2-methylbutanoyl)dihydrolipoyllysine in the intracellular. (S)-3-Methyl-2-oxopentanoate:[dihydrolipoyllysine-residue (2-methylpropanoyl)transferase] lipoyllysine 2-oxidoreductase (decarboxylating, acceptor-2-methylpropanoylating) (EC 1.2.4.4), encoded by PPSC2_c3198 or PPSC2_c3199. KEGG R04225.
- H(+) + 4-methyl-2-oxopentanoate + Enzyme N6-(lipoyl)lysine <-> CO(2) + [Dihydrolipoyllysine-residue (2-methylpropanoyl)transferase] S-(3-methylbutanoyl)dihydrolipoyllysine in the intracellular. 4-methyl-2-oxopentanoate:[dihydrolipoyllysine-residue (2-methylpropanoyl)transferase] lipoyllysine 2-oxidoreductase (decarboxylating, acceptor-2-methylpropanoylating) (EC 1.2.4.4), encoded by PPSC2_c3198 or PPSC2_c3199. KEGG R01702.
- 2 H(+) + 2-oxoglutarate + Enzyme N6-(lipoyl)lysine <-> CO(2) + [Dihydrolipoyllysine-residue succinyltransferase] S-succinyldihydrolipoyllysine in the intracellular. 2-oxoglutarate:[dihydrolipoyllysine-residue succinyltransferase]-lipoyllysine 2-oxidoreductase (decarboxylating, acceptor-succinylating) (EC 1.2.4.2), encoded by PPSC2_c0668 or PPSC2_c1449 or PPSC2_c1450 or PPSC2_c2886 or PPSC2_c3200. KEGG R01700.
- H(+) + formate <-> CO(2) + H2 in the intracellular. R09094, encoded by PPSC2_c3042 or PPSC2_c3717 or MetaCyc_GBY1_3135_MONOMER. KEGG R09094.
- NAD(+) + (2R,3S)-3-isopropylmalate(2-) <-> NADH(2-) + CO(2) + 4-methyl-2-oxopentanoate in the intracellular. RXN-13158.c (EC 1.1.1.85), encoded by PPSC2_c1476 or MetaCyc_GBY1_1558_MONOMER. KEGG R10052.
- H(+) + 3-methyl-2-oxobutanoate + an [apo BCAA dehydrogenase E2 protein] N6-lipoyl-L-lysine <-> an [apo BCAA dehydrogenase E2 protein] N6-S-[2-methylpropanoyl]dihydrolipoyl-L-lysine + CO(2) in the intracellular. MNXR61463_i (EC 1.2.4.4), encoded by MetaCyc_GBY1_3291_MONOMER or MetaCyc_GBY1_3292_MONOMER.
- isobutyryl-CoA + an [apo BCAA dehydrogenase E2 protein] N6-dihydrolipoyl-L-lysine <-> an [apo BCAA dehydrogenase E2 protein] N6-S-[2-methylpropanoyl]dihydrolipoyl-L-lysine + CoA in the intracellular. MNXR19382_i (EC 2.3.1.168), no gene assigned.
- H(+) + 3-methyl-2-oxobutanoate <-> CO(2) + isobutyraldehyde in the intracellular. MNXR22886_i (EC 4.1.1.72), encoded by MetaCyc_GBY1_1554_MONOMER.
- H(+) + NADH(2-) + isobutyraldehyde <-> isobutanol + NAD(+) in the intracellular. MNXR22890_i (EC 1.1.1.1), encoded by MetaCyc_GBY1_299_MONOMER or MetaCyc_GBY1_353_MONOMER or MetaCyc_GBY1_4154_MONOMER.
- 3 H(+) + 2 NADH(2-) + L-histidine zwitterion <-> L-histidinol(1+) + H2O + 2 NAD(+) in the intracellular. L-Histidinol:NAD+ oxidoreductase (EC 1.1.1.23), encoded by PPSC2_c0167 or MetaCyc_GBY1_187_MONOMER. KEGG R01158.
- H(+) + NADH(2-) + a [pyruvate dehydrogenase E2 protein] N6-lipoyl-L-lysine <-> a [pyruvate dehydrogenase E2 protein] N6-dihydrolipoyl-L-lysine + NAD(+) in the intracellular. MNXR24110_i (EC 1.8.1.4), encoded by MetaCyc_GBY1_2373_MONOMER.
- CoA + a [pyruvate dehydrogenase E2 protein] N6-S-acetyldihydrolipoyl-L-lysine <-> a [pyruvate dehydrogenase E2 protein] N6-dihydrolipoyl-L-lysine + acetyl-CoA(4-) in the intracellular. MNXR24111_i (EC 2.3.1.12), encoded by MetaCyc_GBY1_2373_MONOMER.
- H(+) + CoA + N-acetylphosphinatothricinate(2-) <-> acetyl-CoA(4-) + phosphinothricin(1-) in the intracellular. acetyl-CoA:phosphinothricin N-acetyltransferase (EC 2.3.1.183), encoded by MetaCyc_GBY1_1475_MONOMER. KEGG R08938.
- CoA + 3-oxo-fatty acyl-CoA(4-) <-> acetyl-CoA(4-) + a 2,3,4-saturated fatty acyl CoA in the intracellular. MNXR61995_i (EC 2.3.1.16), encoded by MetaCyc_GBY1_1331_MONOMER.
- H2O + a 2,3,4-saturated fatty acyl CoA <-> H(+) + CoA + a 2,3,4-saturated fatty acid in the intracellular. MNXR64197_i (EC 3.1.2.2), no gene assigned.
- H2O + fatty aldehyde + NAD(+) <-> 2 H(+) + NADH(2-) + a 2,3,4-saturated fatty acid in the intracellular. MNXR64144_i (EC 1.2.1.-), no gene assigned.
- diphosphate(3-) + AMP + a 2,3,4-saturated fatty acyl CoA <-> CoA + ATP + a 2,3,4-saturated fatty acid in the intracellular. MNXR61858_i (EC 6.2.1.3), encoded by MetaCyc_GBY1_84_MONOMER.
- H(+) + NADH(2-) + an [apo BCAA dehydrogenase E2 protein] N6-lipoyl-L-lysine <-> an [apo BCAA dehydrogenase E2 protein] N6-dihydrolipoyl-L-lysine + NAD(+) in the intracellular. MNXR22918_i (EC 1.8.1.4), no gene assigned.
- H(+) + NADH(2-) + 3-methylthiopropanal <-> 3-methylthiopropanol + NAD(+) in the intracellular. MNXR22914_i (EC 1.1.1.1), encoded by MetaCyc_GBY1_299_MONOMER or MetaCyc_GBY1_353_MONOMER or MetaCyc_GBY1_4154_MONOMER.
- H(+) + NADH(2-) + ketone <-> a secondary alcohol + NAD(+) in the intracellular. Secondary_alcohol:NAD+ oxidoreductase (EC 1.1.1.1, 1.1.1.-), encoded by MetaCyc_GBY1_299_MONOMER or MetaCyc_GBY1_353_MONOMER or MetaCyc_GBY1_2770_MONOMER or MetaCyc_GBY1_4154_MONOMER. KEGG R00624.
- H(+) + NADH(2-) + 3-methoxy-4-hydroxyphenylglycolaldehyde <-> 3-methoxy-4-hydroxyphenylglycol + NAD(+) in the intracellular. MNXR21100_i (EC 1.1.1.1), encoded by MetaCyc_GBY1_299_MONOMER or MetaCyc_GBY1_353_MONOMER or MetaCyc_GBY1_4154_MONOMER.
- phytol + NAD(+) <-> phytenal: C20H38O + NADH(2-) + H(+) in the intracellular. RXN66-478, encoded by MetaCyc_GBY1_299_MONOMER or MetaCyc_GBY1_353_MONOMER or MetaCyc_GBY1_4154_MONOMER.
- H(+) + NADH(2-) + 3-methylbutanal <-> isoamylol + NAD(+) in the intracellular. 3-Methylbutanol:NAD(P) oxidoreductase (EC 1.1.1.1, 1.1.1.265), encoded by MetaCyc_GBY1_299_MONOMER or MetaCyc_GBY1_353_MONOMER or MetaCyc_GBY1_4154_MONOMER. KEGG R05685.
- H(+) + NADH(2-) + 3-indoleglycolaldehyde <-> NAD(+) + indole-3-glycol in the intracellular. MNXR22689_i (EC 1.1.1.1), encoded by MetaCyc_GBY1_299_MONOMER or MetaCyc_GBY1_353_MONOMER or MetaCyc_GBY1_4154_MONOMER.
- H(+) + NADH(2-) + 2-methylbutanal <-> 2-methylbutan-1-ol + NAD(+) in the intracellular. MNXR22908_i (EC 1.1.1.1), encoded by MetaCyc_GBY1_299_MONOMER or MetaCyc_GBY1_353_MONOMER or MetaCyc_GBY1_4154_MONOMER.
- H(+) + NADH(2-) + oxalatosuccinate(3-) <-> D-threo-isocitrate(3-) + NAD(+) in the intracellular. MNXR5767_i (EC 1.1.1.-, 1.1.1.41), encoded by MetaCyc_GBY1_1839_MONOMER.
- H(+) + oxalatosuccinate(3-) + NADPH <-> D-threo-isocitrate(3-) + NADP(+) in the intracellular. MNXR5632_i (EC 1.1.1.-, 1.1.1.42), encoded by MetaCyc_GBY1_1839_MONOMER.
- D-threo-isocitrate(3-) + NADP(+) <-> CO(2) + 2-oxoglutarate + NADPH in the intracellular. MNXR3069_i (EC 1.1.1.42), encoded by MetaCyc_GBY1_1839_MONOMER.
- D-threo-isocitrate(3-) + NAD(+) <-> NADH(2-) + CO(2) + 2-oxoglutarate in the intracellular. MNXR3068_i (EC 1.1.1.286, 1.1.1.41), encoded by MetaCyc_GBY1_1839_MONOMER.
- CoA + 2-oxoglutarate + NAD(+) <-> NADH(2-) + CO(2) + succinyl-CoA in the intracellular. MNXR61625_i, encoded by MetaCyc_GBY1_1532_MONOMER.
- H(+) + a [2-oxoglutarate dehydrogenase E2 protein] N6-dihydrolipoyl-L-lysine + succinyl-CoA <-> CoA + a [2-oxoglutarate dehydrogenase E2 protein] N6-S-succinyldihydrolipoyl-L-lysine in the intracellular. MNXR63852_i (EC 2.3.1.61), no gene assigned.
- 2 H(+) + a [2-oxoglutarate dehydrogenase E2 protein] N6-lipoyl-L-lysine + 2-oxoglutarate <-> a [2-oxoglutarate dehydrogenase E2 protein] N6-S-succinyldihydrolipoyl-L-lysine + CO(2) in the intracellular. MNXR19607_i (EC 1.2.4.2), encoded by MetaCyc_GBY1_1531_MONOMER or MetaCyc_GBY1_5202_MONOMER.
- H2O + pyruvate + L-glutamine residue <-> CO(2) + an ubiquinol + acetate in the intracellular. MNXR62394_i (EC 1.2.5.1), encoded by MetaCyc_GBY1_2373_MONOMER.
- ethanol + L-glutamine residue <-> an ubiquinol + acetaldehyde in the intracellular. MNXR62271_i (EC 1.1.5.5), encoded by MetaCyc_GBY1_299_MONOMER or MetaCyc_GBY1_353_MONOMER or MetaCyc_GBY1_4154_MONOMER.
- L-glutamine residue + sn-glycerol 3-phosphate(2-) <-> an ubiquinol + glycerone phosphate in the intracellular. MNXR63900_i (EC 1.1.5.3), encoded by MetaCyc_GBY1_5278_MONOMER.
- H(+) + NADH(2-) + L-glutamine residue <-> an ubiquinol + NAD(+) in the intracellular. MNXR63912_i (EC 1.6.5.3, 1.6.5.9), encoded by MetaCyc_GBY1_5793_MONOMER or MetaCyc_GBY1_4022_MONOMER or MetaCyc_GBY1_4500_MONOMER.
- 5 H(+) + NADH(2-) + L-glutamine residue <-> 4 H(+) + an ubiquinol + NAD(+) in the intracellular. MNXR62045_i (EC 1.6.5.3), encoded by MetaCyc_GBY1_5793_MONOMER or MetaCyc_GBY1_3223_MONOMER or MetaCyc_GBY1_4022_MONOMER or MetaCyc_GBY1_4500_MONOMER.
- succinate(2-) + L-glutamine residue <-> an ubiquinol + fumarate(2-) in the intracellular. MNXR64189_i (EC 1.3.5.1), encoded by MetaCyc_GBY1_4461_MONOMER or MetaCyc_GBY1_4462_MONOMER or MetaCyc_GBY1_4463_MONOMER.
- 2 a reduced c-type cytochrome + L-glutamine residue <-> an ubiquinol + 2 ferricytochrome c in the intracellular. MNXR61449_i (EC 1.10.2.2), no gene assigned.
- (S)-dihydroorotate + L-glutamine residue <-> an ubiquinol + orotate in the intracellular. MNXR63948_i (EC 1.3.5.2, 1.3.99.11), encoded by MetaCyc_GBY1_2006_MONOMER or MetaCyc_GBY1_5444_MONOMER.
- 4 H(+) + 2 H2O + 2 L-glutamine residue <-> 4 H(+) + 2 an ubiquinol + dioxygen in the intracellular. MNXR63906_i (EC 1.10.3.-), encoded by MetaCyc_GBY1_4684_MONOMER or MetaCyc_GBY1_4732_MONOMER or MetaCyc_GBY1_4733_MONOMER.
- 5 H(+) + 2 H2O + 2 L-glutamine residue <-> 5 H(+) + 2 an ubiquinol + dioxygen in the intracellular. MNXR62587_i (EC 1.10.3.10, 1.10.3.11), encoded by MetaCyc_GBY1_4684_MONOMER or MetaCyc_GBY1_4732_MONOMER or MetaCyc_GBY1_4733_MONOMER.
- 8 H(+) + 2 H2O + 2 L-glutamine residue <-> 8 H(+) + 2 an ubiquinol + dioxygen in the intracellular. MNXR63907_i (EC 1.10.3.10), encoded by MetaCyc_GBY1_4717_MONOMER or MetaCyc_GBY1_4720_MONOMER.
- nitrite + H2O + L-glutamine residue <-> an ubiquinol + nitrate in the intracellular. MNXR63940_i (EC 1.7.99.4), encoded by MetaCyc_GBY1_2103_MONOMER or MetaCyc_GBY1_3945_MONOMER or MetaCyc_GBY1_3947_MONOMER or MetaCyc_GBY1_3948_MONOMER.
- 2 H(+) + nitrite + H2O + a menaquinone <-> 2 H(+) + nitrate + a menaquinol in the intracellular. MNXR52426_i (EC 1.7.5.1), encoded by MetaCyc_GBY1_2103_MONOMER or MetaCyc_GBY1_3945_MONOMER or MetaCyc_GBY1_3947_MONOMER or MetaCyc_GBY1_3948_MONOMER.
- succinate(2-) + a menaquinone <-> a menaquinol + fumarate(2-) in the intracellular. MNXR52112_i (EC 1.3.5.4), encoded by MetaCyc_GBY1_3027_MONOMER.
- protoporphyrinogen(2-) + 3 a menaquinone <-> 3 a menaquinol + Protoporphyrin in the intracellular. MNXR63934_i (EC 1.3.5.3), no gene assigned.
- a menaquinol + oxaloacetate <-> a menaquinone + (S)-malate in the intracellular. MNXR52452_i (EC 1.1.5.4), encoded by MetaCyc_GBY1_5528_MONOMER.
- a quinone + (S)-malate <-> a quinol + oxaloacetate in the intracellular. MNXR37177_i (EC 1.1.5.4), encoded by MetaCyc_GBY1_1482_MONOMER or MetaCyc_GBY1_3730_MONOMER or MetaCyc_GBY1_5528_MONOMER.
- H(+) + a quinone + NADPH <-> a quinol + NADP(+) in the intracellular. NADPH:quinone oxidoreductase (EC 1.6.5.10, 1.6.5.2), encoded by MetaCyc_GBY1_4066_MONOMER or MetaCyc_GBY1_5297_MONOMER. KEGG R07359.
- H(+) + (S)-2-hydroxy-2-ethyl-3-oxobutanoate + NADPH <-> (2R,3R)-2,3-dihydroxy-3-methylpentanoate + NADP(+) in the intracellular. MNXR3146_i (EC 1.1.1.86), encoded by MetaCyc_GBY1_1556_MONOMER.
- H2O + NADP(+) + 6-methoxy-2-octaprenylhydroquinone <-> H(+) + 2-methoxy-6-(all-trans-octaprenyl)phenol + dioxygen + NADPH in the intracellular. MNXR36761_i (EC 1.14.13.-), no gene assigned.
- H(+) + 2 H2O + hydrogen peroxide + quinolinate(2-) + phosphate <-> dioxygen + L-aspartate(1-) + glycerone phosphate in the intracellular. MNXR20684_i, encoded by MetaCyc_GBY1_2521_MONOMER.
- H(+) + canavaninosuccinate + diphosphate(3-) + AMP <-> O-ureidohomoserine + ATP + L-aspartate(1-) in the intracellular. MNXR20784_i (EC 6.3.4.5), encoded by MetaCyc_GBY1_5029_MONOMER.
- carbamoyl phosphate(2-) + L-canaline <-> O-ureidohomoserine + phosphate in the intracellular. MNXR23556_i (EC 2.1.3.-), encoded by MetaCyc_GBY1_5030_MONOMER.
- H(+) + succinate(2-) + Iminoaspartate <-> L-aspartate(1-) + fumarate(2-) in the intracellular. MNXR55084_i (EC 1.4.3.-, 1.4.3.16), encoded by MetaCyc_GBY1_64_MONOMER.
- AH2 + fumarate(2-) <-> succinate(2-) + an oxidized electron acceptor in the intracellular. succinate:acceptor oxidoreductase (EC 1.3.99.1), encoded by PPSC2_c4348 or PPSC2_c4349 or PPSC2_c4350 or MetaCyc_GBY1_3027_MONOMER or MetaCyc_GBY1_4461_MONOMER or MetaCyc_GBY1_4463_MONOMER. KEGG R00412.
- H2O + 3-demethylubiquinol-8 + an oxidized electron acceptor <-> 5-methoxy-2-methyl-3-octaprenylhydroquinone + AH2 + dioxygen in the intracellular. MNXR62055_i (EC 1.14.-.-), no gene assigned.
- H(+) + 5-methoxy-2-methyl-3-octaprenylhydroquinone + S-adenosyl-L-homocysteine <-> S-adenosyl-L-methionine + 6-methoxy-2-octaprenylhydroquinone in the intracellular. MNXR36762_i (EC 2.1.1.201), encoded by MetaCyc_GBY1_3215_MONOMER.
- S-adenosyl-L-homocysteine + N7-methylguanine46 in tRNA <-> guanine46 in tRNA + S-adenosyl-L-methionine in the intracellular. MNXR24845_i (EC 2.1.1.33), encoded by MetaCyc_GBY1_1539_MONOMER.
- H(+) + a 2'-O-methylguanosine18 in tRNA + S-adenosyl-L-homocysteine <-> S-adenosyl-L-methionine + a guanosine18 in tRNA in the intracellular. MNXR56999_i (EC 2.1.1.34), encoded by MetaCyc_GBY1_4583_MONOMER.
- 2 5'-deoxyadenosine + 2 L-methionine zwitterion + a [lipoyl-carrier protein] N6-lipoyl-L-lysine <-> 2 S-adenosyl-L-methionine + a [lipoyl-carrier protein] N6-octanoyl-L-lysine + 2 hydrogen sulfide in the intracellular. MNXR63990_i (EC 2.8.1.8), encoded by MetaCyc_GBY1_4539_MONOMER.
- a [glycine-cleavage complex H protein] N6-octanoyl-L-lysine + lipoylprotein <-> a [lipoyl-carrier protein] N6-octanoyl-L-lysine + glycine cleavage system lipoyl carrier in the intracellular. MNXR62756_i (EC 2.3.1.-), no gene assigned.
- an octanoyl-[acp] + lipoylprotein <-> a [lipoyl-carrier protein] N6-octanoyl-L-lysine + holo-[acyl-carrier protein] in the intracellular. MNXR63989_i (EC 2.3.1.181), no gene assigned.
- ATP + octanoate + lipoylprotein <-> diphosphate(3-) + AMP + a [lipoyl-carrier protein] N6-octanoyl-L-lysine in the intracellular. MNXR63877_i, no gene assigned.
- diphosphate(3-) + a carboxy-adenylated-[ThiS sulfur-carrier protein] <-> a ThiS sulfur-carrier protein + ATP in the intracellular. MNXR24017_i (EC 2.7.7.73), no gene assigned.
- 2-iminoacetate + 1-deoxy-D-xylulose 5-phosphate(2-) + a thiocarboxy-adenylated-[ThiS-Protein] <-> a ThiS sulfur-carrier protein + 2 H2O + (R,Z)- 2-(2-carboxy-4-methylthiazol-5(2H)-ylidene)ethyl phosphate in the intracellular. MNXR24802_i (EC 2.8.1.10), encoded by MetaCyc_GBY1_2989_MONOMER or MetaCyc_GBY1_2990_MONOMER.
- 2 H(+) + 2-Methyl-4-amino-5-hydroxymethylpyrimidine diphosphate + (R,Z)- 2-(2-carboxy-4-methylthiazol-5(2H)-ylidene)ethyl phosphate <-> diphosphate(3-) + CO(2) + thiamine(1+) monophosphate(2-) in the intracellular. MNXR62641_i (EC 2.5.1.3), encoded by MetaCyc_GBY1_2992_MONOMER or MetaCyc_GBY1_4326_MONOMER.
- a 3-oxo-cis-Δ7-tetradecenoyl-[acp] + CO(2) + holo-[acyl-carrier protein] <-> a cis-Δ5-dodecenoyl-[acp] + a malonyl-[acp] in the intracellular. MNXR37315_i (EC 2.3.1.41), no gene assigned.
- H(+) + a trans-Δ3-cis-Δ5-dodecenoyl-[acp] + NADPH <-> a cis-Δ5-dodecenoyl-[acp] + NADP(+) in the intracellular. MNXR24132_i (EC 1.3.1.10), no gene assigned.
- 2 H(+) + riboflavin + NADPH <-> H(+) + reduced riboflavin + NADP(+) in the intracellular. reduced-riboflavin:NADP+ oxidoreductase (EC 1.5.1.30, 1.5.1.41), encoded by MetaCyc_GBY1_565_MONOMER or MetaCyc_GBY1_773_MONOMER or MetaCyc_GBY1_2406_MONOMER. KEGG R05707.
- H(+) + aldehyde + NADPH <-> NADP(+) + a primary alcohol in the intracellular. primary_alcohol:NADP+ oxidoreductase (EC 1.1.1.2, 1.1.1.71), encoded by MetaCyc_GBY1_299_MONOMER or MetaCyc_GBY1_353_MONOMER or MetaCyc_GBY1_2770_MONOMER or MetaCyc_GBY1_4154_MONOMER. KEGG R00625, R07328.
- a primary alcohol + phosphate <-> phosphate monoester (0) + H2O in the intracellular. phosphate-monoester phosphohydrolase (EC 3.1.3.1, 3.1.3.2), encoded by MetaCyc_GBY1_906_MONOMER or MetaCyc_GBY1_1489_MONOMER or MetaCyc_GBY1_1490_MONOMER or MetaCyc_GBY1_2015_MONOMER or MetaCyc_GBY1_3143_MONOMER or MetaCyc_GBY1_4639_MONOMER. KEGG R00626.
- a primary alcohol + 2 an oxidized cytochrome c550 <-> aldehyde + 2 a reduced cytochrome c550 in the intracellular. MNXR37387_i (EC 1.1.2.8), encoded by MetaCyc_GBY1_299_MONOMER or MetaCyc_GBY1_353_MONOMER or MetaCyc_GBY1_4154_MONOMER.
- a primary alcohol + an oxidized azurin <-> aldehyde + a reduced azurin in the intracellular. alcohol:azurin oxidoreductase (EC 1.1.9.1), encoded by MetaCyc_GBY1_299_MONOMER or MetaCyc_GBY1_353_MONOMER or MetaCyc_GBY1_4154_MONOMER. KEGG R09480.
- 2 an oxidized cytochrome cL + a primary alcohol <-> 2 a reduced cytochrome cL + aldehyde in the intracellular. MNXR37386_i (EC 1.1.2.7), encoded by MetaCyc_GBY1_299_MONOMER or MetaCyc_GBY1_353_MONOMER or MetaCyc_GBY1_4154_MONOMER.
- H(+) + a 2-oxocarboxylate <-> CO(2) + aldehyde in the intracellular. 2-oxo-acid carboxy-lyase (aldehyde-forming) (EC 4.1.1.1), encoded by MetaCyc_GBY1_5202_MONOMER. KEGG R00636.
- 2 H(+) + H2O + hnu + flavin mononucleotide + fatty acid anion <-> FMNH2 + aldehyde + dioxygen in the intracellular. Alkanal,reduced-FMN:oxygen oxidoreductase (1-hydroxylating, luminescing) (EC 1.14.14.3), encoded by MetaCyc_GBY1_4104_MONOMER or MetaCyc_GBY1_5489_MONOMER. KEGG R03536.
- H2O + aldehyde + NADP(+) <-> 2 H(+) + NADPH + fatty acid anion in the intracellular. aldehyde:NADP+ oxidoreductase (EC 1.2.1.4, 1.2.1.5), encoded by MetaCyc_GBY1_85_MONOMER or MetaCyc_GBY1_802_MONOMER. KEGG R00634.
- H(+) + fatty acid anion + a primary alcohol <-> carboxylic ester + H2O in the intracellular. Carboxylic-ester hydrolase (EC 3.1.1.1), encoded by MetaCyc_GBY1_405_MONOMER or MetaCyc_GBY1_871_MONOMER or MetaCyc_GBY1_954_MONOMER or MetaCyc_GBY1_1355_MONOMER or MetaCyc_GBY1_5179_MONOMER. KEGG R00630.
- H2O + acyl-CoA <-> H(+) + CoA + fatty acid anion in the intracellular. Acyl-CoA hydrolase (EC 3.1.2.18, 3.1.2.19, 3.1.2.20), encoded by MetaCyc_GBY1_2586_MONOMER or MetaCyc_GBY1_2618_MONOMER. KEGG R00383.
- H2O + dioxygen + an alkylamine <-> H(+) + NH4(+) + hydrogen peroxide + aldehyde in the intracellular. RCH2NH2:oxygen oxidoreductase(deaminating)(flavin-containing) (EC 1.4.3.10, 1.4.3.12, 1.4.3.21, 1.4.3.22, 1.4.3.4, 1.4.3.5, 1.4.3.8), encoded by MetaCyc_GBY1_2719_MONOMER. KEGG R01853, R06133.
- NH4(+) + hydrogen peroxide + pyruvate <-> D-alanine zwitterion + H2O + dioxygen in the intracellular. D-alanine:oxygen oxidoreductase (deaminating) (EC 1.4.3.19, 1.4.3.3), encoded by MetaCyc_GBY1_2991_MONOMER. KEGG R05861.
- peptidoglycan tetrapeptide, glycan chain 1 + peptidoglycan tetrapeptide, glycan chain 2 <-> peptidoglycan DAP-DAP crosslink + D-alanine zwitterion in the intracellular. MNXR49867_i, encoded by MetaCyc_GBY1_2287_MONOMER.
- D-alanine zwitterion + UDP-N-acetylmuramoyl-L-alanyl-D-glutamyl-meso-2,6-diaminoheptanedioate-D-alanine(4-) <-> UDP-N-acetylmuramoyl-L-alanyl-D-glutamyl-6-carboxy-L-lysyl-D-alanyl-D-alanine + H2O in the intracellular. UDP-N-acetylmuramoyl-L-alanyl-D-glutamyl-6-carboxy-L-lysyl-D-alanyl-D-alanine carboxypeptidase (EC 3.4.17.8), encoded by MetaCyc_GBY1_4852_MONOMER. KEGG R08850.
- UDP-N-acetylmuramoyl-L-alanyl-D-glutamyl-6-carboxy-L-lysyl-D-alanyl-D-alanine + trans,octacis-decaprenyl phosphate <-> N-acetylmuramoyl-pentapeptide-diphospho-decaprenol + UMP(2-) in the intracellular. MNXR62269_i (EC 2.7.8.-), encoded by MetaCyc_GBY1_3648_MONOMER.
- H(+) + N-acetylglucosamine--N-acetylmuramyl-(pentapeptide) pyrophosphoryl-decaprenol + UDP <-> N-acetylmuramoyl-pentapeptide-diphospho-decaprenol + UDP-N-acetyl-alpha-D-glucosamine(2-) in the intracellular. MNXR62270_i (EC 2.4.1.227), encoded by MetaCyc_GBY1_3645_MONOMER.
- H(+) + N-acetylmuramoyl-L-alanyl-D-glutamyl-L-lysyl-D-alanine-diphosphoundecaprenyl-N-acetylglucosamine + UDP <-> N-acetylmuramoyl-L-alanyl-γ-D-glutamyl-L-lysyl- D-alanyl-diphosphoundecaprenol + UDP-N-acetyl-alpha-D-glucosamine(2-) in the intracellular. MNXR62354_i (EC 2.4.1.227), no gene assigned.
- ditrans,octacis-undecaprenyl phosphate + UDP-N-acetylmuramoyl-L-alanyl-γ-D-glutamyl-L-lysyl-D-alanine <-> N-acetylmuramoyl-L-alanyl-γ-D-glutamyl-L-lysyl- D-alanyl-diphosphoundecaprenol + UMP(2-) in the intracellular. MNXR37391_i (EC 2.7.8.13), encoded by MetaCyc_GBY1_3648_MONOMER.
- UDP-D-glucose(2-) + ditrans,octacis-undecaprenyl phosphate <-> α-D-glucopyranosyl-diphosphoundecaprenol + UMP(2-) in the intracellular. MNXR37458_i (EC 2.7.8.31), encoded by MetaCyc_GBY1_4970_MONOMER.
- UDP-N-acetylmuramoyl-L-alanyl-gamma-D-glutamyl-L-lysyl-D-alanyl-D-alanine(3-) + ditrans,octacis-undecaprenyl phosphate <-> undecaprenyldiphosphonato-N-acetylmuramoyl-L-alanyl-D-gamma-glutamyl-L-lysyl-D-alanyl-D-alanine + UMP(2-) in the intracellular. MNXR36198_i (EC 2.7.8.13), encoded by MetaCyc_GBY1_3648_MONOMER.
- H(+) + 2 H(+) + UMP(2-) + 2 phosphate <-> UTP (3-) + 2 H2O in the intracellular. MNXR14429_i (EC 3.1.3.2, 3.6.1.29, 3.6.1.5), no gene assigned.
- H2O + an oxidized flavodoxin + dUTP(3-) <-> UTP (3-) + a reduced flavodoxin in the intracellular. MNXR24364_i, no gene assigned.
- H2O + dGTP(3-) + an oxidized flavodoxin <-> a reduced flavodoxin + GTP in the intracellular. MNXR24366_i, no gene assigned.
- H2O + dATP + an oxidized flavodoxin <-> ATP + a reduced flavodoxin in the intracellular. MNXR24365_i, no gene assigned.
- H2O + dCTP(3-) + an oxidized flavodoxin <-> a reduced flavodoxin + CTP(3-) in the intracellular. MNXR24363_i, no gene assigned.
- 2 H2O + CTP(3-) <-> H(+) + 2 H(+) + CMP + 2 phosphate in the intracellular. MNXR9881_i (EC 3.6.1.5), no gene assigned.
- H(+) + a 1,2-diacylglycerol-3-phosphate + CTP(3-) <-> diphosphate(3-) + a CDP-2,3,4-saturated-diacylglycerol in the intracellular. MNXR63932_i (EC 2.7.7.41), encoded by MetaCyc_GBY1_2218_MONOMER or MetaCyc_GBY1_5497_MONOMER.
- H(+) + 2 phosphate <-> diphosphate(3-) + H2O in the intracellular. diphosphate phosphohydrolase (EC 3.6.1.1), encoded by MetaCyc_GBY1_404_MONOMER. KEGG R00004.
- Dimethylallyl diphosphate + polynucleotide <-> diphosphate(3-) + a tRNA containing N6-dimethylallyladenosine in the intracellular. MNXR63935_i (EC 2.5.1.75), encoded by MetaCyc_GBY1_3079_MONOMER.
- H2O + GTP <-> H(+) + diphosphate(3-) + 7,8-dihydro-D-neopterin 2',3'-cyclic phosphate(1-) + formate in the intracellular. MNXR20824_i (EC 3.5.4.n2), encoded by MetaCyc_GBY1_3813_MONOMER or MetaCyc_GBY1_3937_MONOMER.
- H2O + GTP <-> H(+) + formate + 7,8-dihydroneopterin 3'-triphosphate(4-) in the intracellular. GTP 7,8-8,9-dihydrolase (EC 3.5.4.16), encoded by MetaCyc_GBY1_868_MONOMER or MetaCyc_GBY1_1219_MONOMER or MetaCyc_GBY1_3813_MONOMER or MetaCyc_GBY1_3937_MONOMER. KEGG R00424.
- ADP + an N10-formyl-tetrahydrofolate + phosphate <-> a tetrahydrofolate-glutamate + ATP + formate in the intracellular. MNXR22734_i (EC 6.3.4.3), encoded by MetaCyc_GBY1_1381_MONOMER.
- 2 H(+) + H2O + dioxygen + 4-Imidazolone-5-propanoate <-> NH4(+) + formate + 4-oxoglutaramate in the intracellular. MNXR63351_i, no gene assigned.
- H2O + formyl-isoglutamine <-> formate + L-isoglutamine in the intracellular. MNXR22864_i, no gene assigned.
- 3 H(+) + 5'-deoxyadenosine + formate + L-methionine zwitterion + 4-amino-2-methyl-5-phosphonatomethylpyrimidine(2-) + carbon monoxide <-> S-adenosyl-L-methionine + 5-amino-1-(5-phosphonato-D-ribosyl)imidazol-3-ium in the intracellular. MNXR57577_i (EC 4.1.99.17), encoded by MetaCyc_GBY1_873_MONOMER.
- H(+) + S-adenosyl-L-homocysteine + menaquinol-8 <-> S-adenosyl-L-methionine + 2-demethylmenaquinol-8 in the intracellular. MNXR710_i (EC 2.1.1.163), encoded by MetaCyc_GBY1_3215_MONOMER.
- S-adenosyl-L-homocysteine + a methylated ribosomal protein L11 <-> S-adenosyl-L-methionine + a non-methylated ribosomal protein L11 in the intracellular. MNXR24277_i, encoded by MetaCyc_GBY1_3727_MONOMER.
- H(+) + S-adenosyl-L-homocysteine + 5'-deoxyadenosine + L-methionine zwitterion + an unsulfurated sulfur acceptor + 2-methylthio-N-6-isopentyl adenosine-37 tRNA <-> 2 S-adenosyl-L-methionine + N-6-isopentyl adenosine-37 tRNA + S-sulfanyl-[acceptor] in the intracellular. MNXR49860_i (EC 2.8.1.-), encoded by MetaCyc_GBY1_2268_MONOMER or MetaCyc_GBY1_3724_MONOMER.